L-valine biosynthesis in an organism or community that the file does not name
Subsystem of SRR22360819_bin.12 (ParkinsonLab/Chicken_microbiome), a genome-scale metabolic model of an organism or community that the file does not name. It holds 3 reactions and 1 gene.

- 2-Oxoglutarate + L-Leucine ⇌ L-Glutamate + 4MOP in the cytosol. L-Leucine:2-oxoglutarate aminotransferase (EC 2.6.1.42), encoded by k141_73262_677_1726.
- 2-Oxoglutarate + L-Valine ⇌ L-Glutamate + 3-Methyl-2-oxobutanoate in the cytosol. L-Valine:2-oxoglutarate aminotransferase (EC 2.6.1.42), encoded by k141_73262_677_1726.
- 2-Oxoglutarate + L-Isoleucine ⇌ L-Glutamate + 3MOP in the cytosol. L-Isoleucine:2-oxoglutarate aminotransferase (EC 2.6.1.42), encoded by k141_73262_677_1726.